A KEGG organism pathway
Organism: Stenotrophomonas sp. WZN-1 (Prokaryotes > Bacteria > other Gammaproteobacteria > Stenotrophomonas)
Derived from the reference map by orthology, which does not show that the pathway is active here.

## Reaction sequence 1
(1) L-Valine <=> 3-Methyl-2-oxobutanoic acid. L-Valine + 2-Oxoglutarate <=> 3-Methyl-2-oxobutanoic acid + L-Glutamate (R01214, EC 2.6.1.42). Catalysed by branched-chain amino acid aminotransferase: CCR98_03865.
(2) 3-Methyl-2-oxobutanoic acid => 2-Dehydropantoate. 5,10-Methylenetetrahydrofolate + 3-Methyl-2-oxobutanoic acid + H2O <=> Tetrahydrofolate + 2-Dehydropantoate (R01226, EC 2.1.2.11). Catalysed by 3-methyl-2-oxobutanoate hydroxymethyltransferase: panB (CCR98_08310).
(3) 2-Dehydropantoate <=> (R)-Pantoate. (R)-Pantoate + NADP+ <=> 2-Dehydropantoate + NADPH + H+ (R02472, EC 1.1.1.169). Catalysed by 2-dehydropantoate 2-reductase: CCR98_20130.
(4) New starting compound: L-Aspartate => beta-Alanine. L-Aspartate <=> beta-Alanine + CO2 (R00489, EC 4.1.1.11). Catalysed by aspartate 1-decarboxylase: CCR98_08325.
(5) (R)-Pantoate + beta-Alanine => Pantothenate. ATP + (R)-Pantoate + beta-Alanine <=> AMP + Diphosphate + Pantothenate (R02473, EC 6.3.2.1). Catalysed by pantoate--beta-alanine ligase: CCR98_08315.

## Reaction sequence 2
(1) Pantothenate => D-4'-Phosphopantothenate. ATP + Pantothenate <=> ADP + D-4'-Phosphopantothenate (R03018, EC 2.7.1.33). Catalysed by type III pantothenate kinase: CCR98_01350.
(2) D-4'-Phosphopantothenate => (R)-4'-Phosphopantothenoyl-L-cysteine. CTP + D-4'-Phosphopantothenate + L-Cysteine <=> CMP + Diphosphate + (R)-4'-Phosphopantothenoyl-L-cysteine (R04231, EC 6.3.2.5). Catalysed by phosphopantothenoylcysteine decarboxylase / phosphopantothenate---cysteine ligase: CCR98_01630.
(3) (R)-4'-Phosphopantothenoyl-L-cysteine => Pantetheine 4'-phosphate. (R)-4'-Phosphopantothenoyl-L-cysteine <=> Pantetheine 4'-phosphate + CO2 (R03269, EC 4.1.1.36). Catalysed by phosphopantothenoylcysteine decarboxylase / phosphopantothenate---cysteine ligase: CCR98_01630.
(4) Pantetheine 4'-phosphate <=> Dephospho-CoA. ATP + Pantetheine 4'-phosphate <=> Diphosphate + Dephospho-CoA (R03035, EC 2.7.7.3). Catalysed by pantetheine-phosphate adenylyltransferase: CCR98_08475.
(5) Dephospho-CoA => CoA. ATP + Dephospho-CoA <=> ADP + CoA (R00130, EC 2.7.1.24). Catalysed by dephospho-CoA kinase: CCR98_16515.

## Further reactions
Pantetheine 4'-phosphate <=> Dephospho-CoA. Dephospho-CoA + H2O <=> Pantetheine 4'-phosphate + AMP (R03036, EC 3.6.1.9). Catalysed by nucleoside triphosphate diphosphatase: CCR98_16000.
CoA + Apo-[acyl-carrier protein] => Acyl-carrier protein + Adenosine 3',5'-bisphosphate. CoA + Apo-[acyl-carrier protein] <=> Adenosine 3',5'-bisphosphate + Acyl-carrier protein (R01625, EC 2.7.8.-). Catalysed by 4'-phosphopantetheinyl transferase: CCR98_20550.
Pyruvate => (S)-2-Acetolactate. (S)-2-Acetolactate + CO2 <=> 2 Pyruvate (R00226, EC 2.2.1.6). Catalysed by acetolactate synthase I/II/III large subunit: CCR98_09785, CCR98_17300; acetolactate synthase II small subunit: CCR98_17305.
(S)-2-Acetolactate => (R)-2,3-Dihydroxy-3-methylbutanoate. (R)-2,3-Dihydroxy-3-methylbutanoate + NADP+ <=> (S)-2-Acetolactate + NADPH + H+ (R04439, EC 1.1.1.86). Catalysed by ketol-acid reductoisomerase: CCR98_17295.
Pantetheine => Pantetheine 4'-phosphate. ATP + Pantetheine <=> ADP + Pantetheine 4'-phosphate (R02971, EC 2.7.1.33). Catalysed by type III pantothenate kinase: CCR98_01350.
N-((R)-Pantothenoyl)-L-cysteine => (R)-4'-Phosphopantothenoyl-L-cysteine. ATP + N-((R)-Pantothenoyl)-L-cysteine <=> ADP + (R)-4'-Phosphopantothenoyl-L-cysteine (R04391, EC 2.7.1.33). Catalysed by type III pantothenate kinase: CCR98_01350.

The pathway described above: Pantothenate and CoA biosynthesis - Stenotrophomonas sp. WZN-1
KEGG pathway sten00770
Class: Metabolism > Metabolism of cofactors and vitamins

## Modules complete in this genome
Pantothenate biosynthesis, valine/L-aspartate => pantothenate (M00119)
Coenzyme A biosynthesis, pantothenate => CoA (M00120)
